Alanine and aspartate metabolism in Clostridium symbiosum WAL-14673
Subsystem of AGORA 1.03 Clostridium symbiosum WAL-14673, a genome-scale metabolic model of Clostridium symbiosum WAL-14673. It holds 10 reactions and 20 genes.

- L-alanine + Water + Nicotinamide adenine dinucleotide <=> proton + Nicotinamide adenine dinucleotide - reduced + Ammonium + pyruvate in the cytosol. Alanine dehydrogenase (EC 1.4.1.1), encoded by 742741.3.peg.3416.
- L-alanine <=> D-alanine in the cytosol. Alanine Racemase (EC 5.1.1.1), encoded by 742741.3.peg.1236 or 742741.3.peg.4092.
- 2 D-alanine + ATP => ADP + D-Alanyl-D-alanine + proton + hydrogenphosphate in the cytosol. D-alanine--D-alanine ligase (EC 6.3.2.4), encoded by 742741.3.peg.511.
- N(omega)-(L-Arginino)succinate <=> L-argininium(1+) + Fumarate in the cytosol. Argininosuccinate Lyase (EC 4.3.2.1), encoded by 742741.3.peg.4061 or 742741.3.peg.4143.
- L-aspartate(1-) + ATP + L-citrulline <=> AMP + N(omega)-(L-Arginino)succinate + proton + Diphosphate in the cytosol. argininosuccinate synthase, reversible, encoded by 742741.3.peg.4142.
- L-aspartate(1-) + ATP + L-glutamine + Water => AMP + L-asparagine + L-glutamate(1-) + proton + Diphosphate in the cytosol. Asparagine Synthase (Glutamine-Hydrolysing) (EC 6.3.5.4), encoded by 742741.3.peg.4097.
- L-asparagine + Water => L-aspartate(1-) + Ammonium in the cytosol. L-Asparagine Amidohydrolase / Cyanoamino Acid Metabolism / Nitrogen Metabolism Ec:3.5.1.1 Ec:3.5.1.38, encoded by 742741.3.peg.2424 or 742741.3.peg.4478.
- L-aspartate(1-) + ATP + Ammonium => AMP + L-asparagine + proton + Diphosphate in the cytosol. asparagine synthetase (EC 6.3.1.1, 6.3.5.4), encoded by 742741.3.peg.4320.
- L-aspartate(1-) => Fumarate + Ammonium in the cytosol. L-aspartase (EC 4.3.1.1), encoded by 742741.3.peg.109 or 742741.3.peg.4495.
- 2-Oxoglutarate + L-aspartate(1-) <=> L-glutamate(1-) + Oxaloacetate in the cytosol. Aspartate Transaminase (EC 2.6.1.1), encoded by 742741.3.peg.2142 or 742741.3.peg.2207 or 742741.3.peg.2540 or 742741.3.peg.2654 or 742741.3.peg.2730 or 742741.3.peg.2930 or 742741.3.peg.3395.